Metabolic pathways - Natronomonas moolapensis (part 2 of 5)
KEGG pathway nmo01100
Organism: Natronomonas moolapensis (Prokaryotes > Archaea > Methanobacteriota > Natronomonas)
The steps and any description are KEGG's general ones. This genome's genes are matched to them by orthology.

Thiamine salvage pathway, HMP/HET => TMP (module M00899, complete in this genome):
2. New starting compound: 4-Amino-5-hydroxymethyl-2-methylpyrimidine <=> 4-Amino-2-methyl-5-(phosphooxymethyl)pyrimidine. ATP + 4-Amino-5-hydroxymethyl-2-methylpyrimidine <=> ADP + 4-Amino-2-methyl-5-(phosphooxymethyl)pyrimidine (R03471, EC 2.7.1.49). Catalysed by hydroxymethylpyrimidine kinase / phosphomethylpyrimidine kinase / thiamine-phosphate diphosphorylase: thiDN (Nmlp_3884).
3. 4-Amino-2-methyl-5-(phosphooxymethyl)pyrimidine <=> 4-Amino-5-hydroxymethyl-2-methylpyrimidine diphosphate. ATP + 4-Amino-2-methyl-5-(phosphooxymethyl)pyrimidine <=> ADP + 4-Amino-5-hydroxymethyl-2-methylpyrimidine diphosphate (R04509, EC 2.7.4.7). Catalysed by hydroxymethylpyrimidine kinase / phosphomethylpyrimidine kinase / thiamine-phosphate diphosphorylase: thiDN.
4. 4-Amino-5-hydroxymethyl-2-methylpyrimidine diphosphate + 4-Methyl-5-(2-phosphooxyethyl)thiazole <=> Thiamin monophosphate. 4-Amino-5-hydroxymethyl-2-methylpyrimidine diphosphate + 4-Methyl-5-(2-phosphooxyethyl)thiazole <=> Diphosphate + Thiamin monophosphate (R03223, EC 2.5.1.3). Catalysed by thiamine-phosphate pyrophosphorylase: thiE (Nmlp_1984); hydroxymethylpyrimidine kinase / phosphomethylpyrimidine kinase / thiamine-phosphate diphosphorylase: thiDN.

C10-C20 isoprenoid biosynthesis, bacteria (module M00364, complete in this genome):
1. Dimethylallyl diphosphate + Isopentenyl diphosphate <=> Geranyl diphosphate. Dimethylallyl diphosphate + Isopentenyl diphosphate <=> Diphosphate + Geranyl diphosphate (R01658, EC 2.5.1.1). Catalysed by geranylgeranyl diphosphate synthase, type I: idsA1 (Nmlp_2739), idsA2 (Nmlp_3570).
2. Geranyl diphosphate + Isopentenyl diphosphate <=> trans,trans-Farnesyl diphosphate. Geranyl diphosphate + Isopentenyl diphosphate <=> Diphosphate + trans,trans-Farnesyl diphosphate (R02003, EC 2.5.1.10). Catalysed by geranylgeranyl diphosphate synthase, type I: idsA1, idsA2.
3. trans,trans-Farnesyl diphosphate + Isopentenyl diphosphate <=> Geranylgeranyl diphosphate. trans,trans-Farnesyl diphosphate + Isopentenyl diphosphate <=> Diphosphate + Geranylgeranyl diphosphate (R02061, EC 2.5.1.29). Catalysed by geranylgeranyl diphosphate synthase, type I: idsA1, idsA2.

Proline biosynthesis, glutamate => proline (module M00015, complete in this genome):
1. L-Glutamate <=> L-Glutamyl 5-phosphate. ATP + L-Glutamate <=> ADP + L-Glutamyl 5-phosphate (R00239, EC 2.7.2.11). Catalysed by glutamate 5-kinase: proB (Nmlp_3859).
2. L-Glutamyl 5-phosphate <=> L-Glutamate 5-semialdehyde. L-Glutamate 5-semialdehyde + Orthophosphate + NADP+ <=> L-Glutamyl 5-phosphate + NADPH + H+ (R03313, EC 1.2.1.41). Catalysed by glutamate-5-semialdehyde dehydrogenase: proA (Nmlp_3860).
3. L-Glutamate 5-semialdehyde <=> (S)-1-Pyrroline-5-carboxylate. L-Glutamate 5-semialdehyde <=> (S)-1-Pyrroline-5-carboxylate + H2O (R03314). Non-enzymatic.
4. (S)-1-Pyrroline-5-carboxylate <=> L-Proline. L-Proline + NADP+ <=> (S)-1-Pyrroline-5-carboxylate + NADPH + H+ (R01251, EC 1.5.1.2). Catalysed by pyrroline-5-carboxylate reductase: proC (Nmlp_3858).

Propanoyl-CoA metabolism, propanoyl-CoA => succinyl-CoA (module M00741, complete in this genome):
1. Propanoyl-CoA <=> (S)-Methylmalonyl-CoA. ATP + Propanoyl-CoA + HCO3- <=> ADP + Orthophosphate + (S)-Methylmalonyl-CoA (R01859, EC 6.4.1.3). Catalysed by acetyl-CoA/propionyl-CoA/long-chain acyl-CoA carboxylase, biotin carboxylase, biotin carboxyl carrier protein: pccA (Nmlp_3309); acetyl-CoA/propionyl-CoA carboxylase carboxyl transferase subunit: pccB (Nmlp_3307); acetyl-CoA/propionyl-CoA carboxylase, PccX subunit: Nmlp_3308.
2. (S)-Methylmalonyl-CoA <=> (R)-Methylmalonyl-CoA. (R)-Methylmalonyl-CoA <=> (S)-Methylmalonyl-CoA (R02765, EC 5.1.99.1). Catalysed by methylmalonyl-CoA/ethylmalonyl-CoA epimerase: mce (Nmlp_2070).
3. (R)-Methylmalonyl-CoA <=> Succinyl-CoA (R00833, EC 5.4.99.2). Catalysed by methylmalonyl-CoA mutase, N-terminal domain: mmcA2 (Nmlp_2071), mmcA1 (Nmlp_3131); methylmalonyl-CoA mutase, C-terminal domain: mmcB (Nmlp_2010).

Pyruvate oxidation, pyruvate => acetyl-CoA (module M00307, complete in this genome):
1. Pyruvate + Thiamin diphosphate => 2-(alpha-Hydroxyethyl)thiamine diphosphate. Pyruvate + Thiamin diphosphate <=> 2-(alpha-Hydroxyethyl)thiamine diphosphate + CO2 (R00014, EC 1.2.4.1, 2.2.1.6). Catalysed by pyruvate dehydrogenase E1 component subunit alpha: oxdhA1 (Nmlp_1217), oxdhA2 (Nmlp_2303); pyruvate dehydrogenase E1 component subunit beta: oxdhB (Nmlp_1216); acetolactate synthase I/II/III large subunit: ilvB; acetolactate synthase I/III small subunit: ilvN.
2. 2-(alpha-Hydroxyethyl)thiamine diphosphate + Enzyme N6-(lipoyl)lysine <=> [Dihydrolipoyllysine-residue acetyltransferase] S-acetyldihydrolipoyllysine + Thiamin diphosphate (R03270, EC 1.2.4.1). Catalysed by pyruvate dehydrogenase E1 component subunit alpha: oxdhA1, oxdhA2; pyruvate dehydrogenase E1 component subunit beta: oxdhB.
3. [Dihydrolipoyllysine-residue acetyltransferase] S-acetyldihydrolipoyllysine => Acetyl-CoA + Enzyme N6-(dihydrolipoyl)lysine. Acetyl-CoA + Enzyme N6-(dihydrolipoyl)lysine <=> CoA + [Dihydrolipoyllysine-residue acetyltransferase] S-acetyldihydrolipoyllysine (R02569, EC 2.3.1.12). Catalysed by pyruvate dehydrogenase E2 component (dihydrolipoyllysine-residue acetyltransferase): dsa (Nmlp_1215).
* Alternative to steps 1-3: Pyruvate <=> Acetyl-CoA. Pyruvate + CoA + NAD+ <=> Acetyl-CoA + CO2 + NADH + H+ (R00209, EC 1.2.1.104). Catalysed by pyruvate dehydrogenase E1 component subunit alpha: oxdhA1, oxdhA2; pyruvate dehydrogenase E1 component subunit beta: oxdhB; dihydrolipoyl dehydrogenase: lpdA1; pyruvate dehydrogenase E2 component (dihydrolipoyllysine-residue acetyltransferase): dsa. Alternatively: 2 Reduced ferredoxin + Acetyl-CoA + CO2 + 2 H+ <=> 2 Oxidized ferredoxin + Pyruvate + CoA (R01196, EC 1.2.7.1, 1.2.7.11). Catalysed by pyruvate ferredoxin oxidoreductase alpha subunit: porA (Nmlp_3265); pyruvate ferredoxin oxidoreductase beta subunit: porB (Nmlp_3264); 2-oxoglutarate/2-oxoacid ferredoxin oxidoreductase subunit alpha: korA; 2-oxoglutarate/2-oxoacid ferredoxin oxidoreductase subunit beta: korB2, korB1, korB3.
4. Enzyme N6-(dihydrolipoyl)lysine <=> Enzyme N6-(lipoyl)lysine. Reaction R07618 (lpdA1), as in step 6 of module M00009.

Arginine biosynthesis, ornithine => arginine (module M00844, complete in this genome):
1. Carbamoyl phosphate + L-Ornithine <=> L-Citrulline. Carbamoyl phosphate + L-Ornithine <=> Orthophosphate + L-Citrulline (R01398, EC 2.1.3.3). Catalysed by ornithine carbamoyltransferase: argF (Nmlp_1238).
2. L-Citrulline + L-Aspartate <=> N-(L-Arginino)succinate. ATP + L-Citrulline + L-Aspartate <=> AMP + Diphosphate + N-(L-Arginino)succinate (R01954, EC 6.3.4.5). Catalysed by argininosuccinate synthase: argG (Nmlp_1246).
3. N-(L-Arginino)succinate <=> L-Arginine + Fumarate. N-(L-Arginino)succinate <=> Fumarate + L-Arginine (R01086, EC 4.3.2.1). Catalysed by argininosuccinate lyase: argH (Nmlp_1245).

Heme biosynthesis, archaea, siroheme => heme (module M00847, complete in this genome):
1. Siroheme <=> 12,18-Didecarboxysiroheme. Siroheme <=> 12,18-Didecarboxysiroheme + 2 CO2 (R12000, EC 4.1.1.111). Catalysed by siroheme decarboxylase: ahbA (Nmlp_2396), ahbB (Nmlp_3268).
2. 12,18-Didecarboxysiroheme <=> Fe-coproporphyrin III (R12001). Catalysed by Fe-coproporphyrin III synthase: ahbC (Nmlp_3798).
3. Fe-coproporphyrin III <=> Heme. Fe-coproporphyrin III + 2 Hydrogen peroxide <=> Heme + 2 CO2 + 4 H2O (R11522, EC 1.3.98.5). Catalysed by hydrogen peroxide-dependent heme synthase: hemQ (Nmlp_1161).

Cysteine biosynthesis, serine => cysteine (module M00021, complete in this genome):
1. L-Serine <=> O-Acetyl-L-serine. L-Serine + Acetyl-CoA <=> O-Acetyl-L-serine + CoA (R00586, EC 2.3.1.30). Catalysed by serine O-acetyltransferase: cysE (Nmlp_1988).
2. O-Acetyl-L-serine + Hydrogen sulfide <=> L-Cysteine. O-Acetyl-L-serine + Hydrogen sulfide <=> L-Cysteine + Acetate (R00897, EC 2.5.1.47). Catalysed by cysteine synthase: cysK (Nmlp_3161).

Reductive citrate cycle (Arnon-Buchanan cycle) (module M00173, partly present):
1. Acetyl-CoA <=> Pyruvate. Reaction R01196 (porA, porB, korA, korB2, korB1, korB3), as in the alternative to steps 1-3 of module M00307.
2. Pyruvate <=> Phosphoenolpyruvate. ATP + Pyruvate + H2O <=> AMP + Phosphoenolpyruvate + Orthophosphate (R00199, EC 2.7.9.2). Catalysed by pyruvate, water dikinase: ppsA (Nmlp_3237).
3. Phosphoenolpyruvate <=> Oxaloacetate. Orthophosphate + Oxaloacetate <=> H2O + Phosphoenolpyruvate + CO2 (R00345, EC 4.1.1.31). Catalysed by phosphoenolpyruvate carboxylase: ppc (Nmlp_1869).
4. Oxaloacetate <=> (S)-Malate. Reaction R00342 (mdh), as in step 10 of module M00009.
5. (S)-Malate <=> Fumarate. Reaction R01082 (fumC), as in step 9 of module M00009.
6. Fumarate <=> Succinate. Reaction R02164 (sdhA1, sdhA2, sdhB, sdhC, sdhD), as in step 8 of module M00009.
7. Succinate <=> Succinyl-CoA. Reaction R00405 (sucD, sucC), as in step 7 of module M00009.
8. Succinyl-CoA <=> 2-Oxoglutarate. Reaction R01197 (korA, korB2, korB1, korB3), as in the alternative to steps 4-5 of module M00009.
9. 2-Oxoglutarate <=> Isocitrate. Reaction R00267 (icd), as in step 3 of module M00009.
10. Isocitrate <=> cis-Aconitate. Reaction R01900 (citB), as in step 2 of module M00009.
11. cis-Aconitate <=> Citrate. Reaction R01325 (citB), as in step 2 of module M00009.
12. Citrate <=> (3S)-Citryl-CoA. Reaction R01322. No gene is listed for this step.
13. (3S)-Citryl-CoA <=> Oxaloacetate + Acetyl-CoA. Reaction R00354. No gene is listed for this step.

Cobalamin biosynthesis, anaerobic, uroporphyrinogen III => sirohydrochlorin => cobyrinate a,c-diamide (module M00924, partly present):
1. Uroporphyrinogen III <=> Precorrin 2. 2 S-Adenosyl-L-methionine + Uroporphyrinogen III <=> 2 S-Adenosyl-L-homocysteine + Precorrin 2 (R03194, EC 2.1.1.107). Catalysed by uroporphyrin-III C-methyltransferase: sirA (Nmlp_3495).
2. Precorrin 2 <=> Sirohydrochlorin. Precorrin 2 + NAD+ <=> Sirohydrochlorin + NADH + H+ (R03947, EC 1.3.1.76). Catalysed by precorrin-2 dehydrogenase: sirC (Nmlp_3269).
3. Sirohydrochlorin <=> Cobalt-sirohydrochlorin. Sirohydrochlorin + Cobalt ion <=> Cobalt-sirohydrochlorin + 2 H+ (R05807, EC 4.99.1.3). Catalysed by sirohydrochlorin cobaltochelatase: cbiX2 (Nmlp_3060), cbiX1 (Nmlp_3779).
4. Cobalt-sirohydrochlorin <=> Cobalt-factor III. Cobalt-sirohydrochlorin + S-Adenosyl-L-methionine <=> Cobalt-factor III + S-Adenosyl-L-homocysteine (R05808, EC 2.1.1.151). Catalysed by precorrin-2/cobalt-factor-2 C20-methyltransferase: cbiL1 (Nmlp_3786).
5. Cobalt-factor III <=> Cobalt-precorrin 4. S-Adenosyl-L-methionine + Cobalt-factor III + Reduced acceptor <=> S-Adenosyl-L-homocysteine + Cobalt-precorrin 4 + Acceptor (R11580, EC 2.1.1.272). Catalysed by precorrin-3B C17-methyltransferase / cobalt-factor III methyltransferase: cbiH2 (Nmlp_3782), cbiH1 (Nmlp_3783).
6. Cobalt-precorrin 4 <=> Cobalt-precorrin 5A. Cobalt-precorrin 4 + S-Adenosyl-L-methionine <=> Cobalt-precorrin 5A + S-Adenosyl-L-homocysteine (R05810, EC 2.1.1.271). Catalysed by precorrin-4/cobalt-precorrin-4 C11-methyltransferase: cbiF (Nmlp_3785).
7. Cobalt-precorrin 5A <=> Cobalt-precorrin 5B. Cobalt-precorrin 5A + H2O <=> Cobalt-precorrin 5B + Acetaldehyde (R07772, EC 3.7.1.12). Catalysed by cobalt-precorrin 5A hydrolase: cbiG (Nmlp_3784).
8. Cobalt-precorrin 5B <=> Cobalt-precorrin 6. Reaction R07773. No gene is listed for this step.
9. Cobalt-precorrin 6 <=> Cobalt-dihydro-precorrin 6. Reaction R05812. No gene is listed for this step.
10. Cobalt-dihydro-precorrin 6 <=> Cobalt-precorrin 7. Cobalt-dihydro-precorrin 6 + S-Adenosyl-L-methionine <=> Cobalt-precorrin 7 + S-Adenosyl-L-homocysteine + CO2 (R07774, EC 2.1.1.196). Catalysed by cobalt-precorrin-6B (C15)-methyltransferase: cbiT (Nmlp_3787).
11. Cobalt-precorrin 7 <=> Cobalt-precorrin 8. Cobalt-precorrin 7 + S-Adenosyl-L-methionine <=> Cobalt-precorrin 8 + S-Adenosyl-L-homocysteine (R07775, EC 2.1.1.289). Catalysed by cobalt-precorrin-7 (C5)-methyltransferase: cbiE (Nmlp_1044).
12. Cobalt-precorrin 8 <=> Cobyrinate (R05814, EC 5.4.99.60). Catalysed by precorrin-8X/cobalt-precorrin-8 methylmutase: cbiC (Nmlp_1045).
13. Cobyrinate <=> Cob(II)yrinate a,c diamide. Cobyrinate + 2 L-Glutamine + 2 ATP + 2 H2O <=> Cob(II)yrinate a,c diamide + 2 L-Glutamate + 2 ADP + 2 Orthophosphate (R05815, EC 6.3.5.11). Catalysed by cobyrinic acid a,c-diamide synthase: cbiA (Nmlp_1039).

Histidine biosynthesis, PRPP => histidine (module M00026, partly present):
1. 5-Phospho-alpha-D-ribose 1-diphosphate <=> 1-(5-Phospho-D-ribosyl)-ATP. 1-(5-Phospho-D-ribosyl)-ATP + Diphosphate <=> ATP + 5-Phospho-alpha-D-ribose 1-diphosphate (R01071, EC 2.4.2.17). Catalysed by ATP phosphoribosyltransferase: hisG (Nmlp_1128).
2. 1-(5-Phospho-D-ribosyl)-ATP <=> Phosphoribosyl-AMP. 1-(5-Phospho-D-ribosyl)-ATP + H2O <=> Phosphoribosyl-AMP + Diphosphate (R04035, EC 3.6.1.31). Catalysed by phosphoribosyl-ATP pyrophosphohydrolase: hisE (Nmlp_1254).
3. Phosphoribosyl-AMP <=> 5-(5-Phospho-D-ribosylaminoformimino)-1-(5-phosphoribosyl)-imidazole-4-carboxamide. Phosphoribosyl-AMP + H2O <=> 5-(5-Phospho-D-ribosylaminoformimino)-1-(5-phosphoribosyl)-imidazole-4-carboxamide (R04037, EC 3.5.4.19). Catalysed by phosphoribosyl-AMP cyclohydrolase: hisI (Nmlp_3279).
4. 5-(5-Phospho-D-ribosylaminoformimino)-1-(5-phosphoribosyl)-imidazole-4-carboxamide <=> N-(5'-Phospho-D-1'-ribulosylformimino)-5-amino-1-(5''-phospho-D-ribosyl)-4-imidazolecarboxamide (R04640, EC 5.3.1.16). Catalysed by phosphoribosylformimino-5-aminoimidazole carboxamide ribotide isomerase: hisA (Nmlp_3769).
5. N-(5'-Phospho-D-1'-ribulosylformimino)-5-amino-1-(5''-phospho-D-ribosyl)-4-imidazolecarboxamide <=> D-erythro-1-(Imidazol-4-yl)glycerol 3-phosphate. N-(5'-Phospho-D-1'-ribulosylformimino)-5-amino-1-(5''-phospho-D-ribosyl)-4-imidazolecarboxamide + L-Glutamine <=> D-erythro-1-(Imidazol-4-yl)glycerol 3-phosphate + 1-(5'-Phosphoribosyl)-5-amino-4-imidazolecarboxamide + L-Glutamate (R04558, EC 4.3.2.10). Catalysed by imidazole glycerol-phosphate synthase subunit HisF: hisF (Nmlp_2432); imidazole glycerol-phosphate synthase subunit HisH: hisH (Nmlp_3820).
6. D-erythro-1-(Imidazol-4-yl)glycerol 3-phosphate <=> 3-(Imidazol-4-yl)-2-oxopropyl phosphate. D-erythro-1-(Imidazol-4-yl)glycerol 3-phosphate <=> 3-(Imidazol-4-yl)-2-oxopropyl phosphate + H2O (R03457, EC 4.2.1.19). Catalysed by imidazoleglycerol-phosphate dehydratase: hisB (Nmlp_1159).
7. 3-(Imidazol-4-yl)-2-oxopropyl phosphate <=> L-Histidinol phosphate. L-Histidinol phosphate + 2-Oxoglutarate <=> 3-(Imidazol-4-yl)-2-oxopropyl phosphate + L-Glutamate (R03243, EC 2.6.1.9). Catalysed by histidinol-phosphate aminotransferase: hisC (Nmlp_3180).
8. L-Histidinol phosphate <=> L-Histidinol. Reaction R03013. No gene is listed for this step.
9. L-Histidinol <=> L-Histidinal. L-Histidinol + NAD+ <=> L-Histidinal + NADH + H+ (R03012, EC 1.1.1.23). Catalysed by histidinol dehydrogenase: hisD (Nmlp_2227).
10. L-Histidinal <=> L-Histidine. L-Histidinal + H2O + NAD+ <=> L-Histidine + NADH + H+ (R01163, EC 1.1.1.23). Catalysed by histidinol dehydrogenase: hisD.

Glycolysis (Embden-Meyerhof pathway), glucose => pyruvate (module M00001, partly present):
1. alpha-D-Glucose <=> alpha-D-Glucose 6-phosphate. Reaction R01786 or R02189 or R09085. No gene is listed for this step.
2. alpha-D-Glucose 6-phosphate <=> D-Fructose 6-phosphate (R13199, EC 5.3.1.9). Catalysed by glucose-6-phosphate isomerase: pgi (Nmlp_2148).
3. D-Fructose 6-phosphate <=> D-Fructose 1,6-bisphosphate. Reaction R00756 or R05805. No gene is listed for this step.
4. D-Fructose 1,6-bisphosphate <=> Glycerone phosphate + D-Glyceraldehyde 3-phosphate (R01068, EC 4.1.2.13). Catalysed by fructose-bisphosphate aldolase, class I: fba1 (Nmlp_2892); fructose-bisphosphate aldolase / 2-amino-3,7-dideoxy-D-threo-hept-6-ulosonate synthase: fba2 (Nmlp_1197).
5. Glycerone phosphate <=> D-Glyceraldehyde 3-phosphate. Reaction R01015 (tpiA), as in step 1 of module M00002.
6. D-Glyceraldehyde 3-phosphate <=> 3-Phospho-D-glyceroyl phosphate. Reaction R01061 (gap), as in step 2 of module M00002. Alternatively: Reaction R01063 (gap), as in step 2 of module M00002.
7. 3-Phospho-D-glyceroyl phosphate <=> 3-Phospho-D-glycerate. Reaction R01512 (pgk), as in step 3 of module M00002.
8. 3-Phospho-D-glycerate <=> 2-Phospho-D-glycerate. Reaction R01518 (gpmI, Nmlp_3776), as in step 4 of module M00002.
9. 2-Phospho-D-glycerate <=> Phosphoenolpyruvate. Reaction R00658 (eno), as in step 5 of module M00002.
10. Phosphoenolpyruvate <=> Pyruvate. Reaction R00200 (pykA), as in step 6 of module M00002.

Deoxyribonucleotide biosynthesis, ADP/GDP/CDP/UDP => dATP/dGTP/dCTP/dUTP (module M00053, partly present):
1. ADP <=> dADP. dADP + Thioredoxin disulfide + H2O <=> Thioredoxin + ADP (R02017, EC 1.17.4.1). Catalysed by ribonucleoside-diphosphate reductase alpha chain: nrdJ1 (Nmlp_2028).
2. dADP <=> dATP. ATP + dADP <=> ADP + dATP (R01137, EC 2.7.4.6). Catalysed by nucleoside-diphosphate kinase: ndk.
3. New starting compound: GDP <=> dGDP. dGDP + Thioredoxin disulfide + H2O <=> GDP + Thioredoxin (R02019, EC 1.17.4.1). Catalysed by ribonucleoside-diphosphate reductase alpha chain: nrdJ1.
4. dGDP <=> dGTP. ATP + dGDP <=> ADP + dGTP (R01857, EC 2.7.4.6). Catalysed by nucleoside-diphosphate kinase: ndk.
5. New starting compound: CDP <=> dCDP. dCDP + Thioredoxin disulfide + H2O <=> Thioredoxin + CDP (R02024, EC 1.17.4.1). Catalysed by ribonucleoside-diphosphate reductase alpha chain: nrdJ1.
6. dCDP <=> dCTP. ATP + dCDP <=> ADP + dCTP (R02326, EC 2.7.4.6). Catalysed by nucleoside-diphosphate kinase: ndk.
7. New starting compound: UDP <=> dUDP. dUDP + Thioredoxin disulfide + H2O <=> Thioredoxin + UDP (R02018, EC 1.17.4.1). Catalysed by ribonucleoside-diphosphate reductase alpha chain: nrdJ1.
8. dUDP <=> dUTP. ATP + dUDP <=> ADP + dUTP (R02331, EC 2.7.4.6). Catalysed by nucleoside-diphosphate kinase: ndk.

Lysine biosynthesis, succinyl-DAP pathway, aspartate => lysine (module M00016, partly present):
1. L-Aspartate <=> 4-Phospho-L-aspartate. Reaction R00480 (lysC), as in step 1 of module M00018.
2. 4-Phospho-L-aspartate <=> L-Aspartate 4-semialdehyde. Reaction R02291 (asd), as in step 2 of module M00018.
3. L-Aspartate 4-semialdehyde <=> (2S,4S)-4-Hydroxy-2,3,4,5-tetrahydrodipicolinate. L-Aspartate 4-semialdehyde + Pyruvate <=> (2S,4S)-4-Hydroxy-2,3,4,5-tetrahydrodipicolinate + H2O (R10147, EC 4.3.3.7). Catalysed by 4-hydroxy-tetrahydrodipicolinate synthase: dapA (Nmlp_2977).
4. (2S,4S)-4-Hydroxy-2,3,4,5-tetrahydrodipicolinate <=> 2,3,4,5-Tetrahydrodipicolinate. 2,3,4,5-Tetrahydrodipicolinate + NAD+ + H2O <=> (2S,4S)-4-Hydroxy-2,3,4,5-tetrahydrodipicolinate + NADH + H+ (R04198, EC 1.17.1.8). Catalysed by 4-hydroxy-tetrahydrodipicolinate reductase: dapB (Nmlp_2976). Alternatively: 2,3,4,5-Tetrahydrodipicolinate + NADP+ + H2O <=> (2S,4S)-4-Hydroxy-2,3,4,5-tetrahydrodipicolinate + NADPH + H+ (R04199, EC 1.17.1.8). Catalysed by 4-hydroxy-tetrahydrodipicolinate reductase: dapB.
5. 2,3,4,5-Tetrahydrodipicolinate <=> N-Succinyl-2-L-amino-6-oxoheptanedioate. Succinyl-CoA + 2,3,4,5-Tetrahydrodipicolinate + H2O <=> CoA + N-Succinyl-2-L-amino-6-oxoheptanedioate (R04365, EC 2.3.1.117). Catalysed by 2,3,4,5-tetrahydropyridine-2,6-dicarboxylate N-succinyltransferase: dapD (Nmlp_2355).
6. N-Succinyl-2-L-amino-6-oxoheptanedioate <=> N-Succinyl-LL-2,6-diaminoheptanedioate. Reaction R04475. No gene is listed for this step.
7. N-Succinyl-LL-2,6-diaminoheptanedioate <=> LL-2,6-Diaminoheptanedioate. N-Succinyl-LL-2,6-diaminoheptanedioate + H2O <=> Succinate + LL-2,6-Diaminoheptanedioate (R02734, EC 3.5.1.18). Catalysed by succinyl-diaminopimelate desuccinylase: Nmlp_2332.
8. LL-2,6-Diaminoheptanedioate <=> meso-2,6-Diaminoheptanedioate. Reaction R02735. No gene is listed for this step.
9. meso-2,6-Diaminoheptanedioate <=> L-Lysine. meso-2,6-Diaminoheptanedioate <=> L-Lysine + CO2 (R00451, EC 4.1.1.20). Catalysed by diaminopimelate decarboxylase: lysA (Nmlp_2993).

Methionine biosynthesis, aspartate => homoserine => methionine (module M00017, partly present):
1. L-Aspartate <=> 4-Phospho-L-aspartate. Reaction R00480 (lysC), as in step 1 of module M00018.
2. 4-Phospho-L-aspartate <=> L-Aspartate 4-semialdehyde. Reaction R02291 (asd), as in step 2 of module M00018.
3. L-Aspartate 4-semialdehyde <=> L-Homoserine. Reaction R01773 (hom), as in step 3 of module M00018. Alternatively: Reaction R01775 (hom), as in step 3 of module M00018.
4. L-Homoserine <=> O-Succinyl-L-homoserine. Succinyl-CoA + L-Homoserine <=> CoA + O-Succinyl-L-homoserine (R01777, EC 2.3.1.46). Catalysed by homoserine O-acetyltransferase/O-succinyltransferase: metX (Nmlp_1415).
5. O-Succinyl-L-homoserine <=> L-Cystathionine. Reaction R03260. No gene is listed for this step.
6. From the product of step 3: L-Homoserine <=> O-Phospho-L-homoserine. Reaction R01771 (thrB), as in step 4 of module M00018.
7. O-Phospho-L-homoserine <=> L-Cystathionine. Reaction R13363. No gene is listed for this step.
8. L-Cystathionine <=> L-Homocysteine. Reaction R01286. No gene is listed for this step.
9. L-Homocysteine <=> L-Methionine. 5-Methyltetrahydropteroyltri-L-glutamate + L-Homocysteine <=> Tetrahydropteroyltri-L-glutamate + L-Methionine (R04405, EC 2.1.1.14). Catalysed by 5-methyltetrahydropteroyltriglutamate--homocysteine methyltransferase: metE1 (Nmlp_2726), metE2 (Nmlp_2727).

Siroheme biosynthesis, glutamyl-tRNA => siroheme (module M00846, partly present):
1. L-Glutamyl-tRNA(Glu) <=> (S)-4-Amino-5-oxopentanoate. L-Glutamyl-tRNA(Glu) + NADPH + H+ <=> (S)-4-Amino-5-oxopentanoate + tRNA(Glu) + NADP+ (R04109, EC 1.2.1.70). Catalysed by glutamyl-tRNA reductase: hemA (Nmlp_3270).
2. (S)-4-Amino-5-oxopentanoate <=> 5-Aminolevulinate. 5-Aminolevulinate <=> (S)-4-Amino-5-oxopentanoate (R02272, EC 5.4.3.8). Catalysed by glutamate-1-semialdehyde 2,1-aminomutase: hemL (Nmlp_3916).
3. 5-Aminolevulinate <=> Porphobilinogen. 2 5-Aminolevulinate <=> Porphobilinogen + 2 H2O (R00036, EC 4.2.1.24). Catalysed by porphobilinogen synthase: hemB (Nmlp_3919).
4. Porphobilinogen <=> Hydroxymethylbilane. 4 Porphobilinogen + H2O <=> Hydroxymethylbilane + 4 Ammonia (R00084, EC 2.5.1.61). Catalysed by hydroxymethylbilane synthase: hemC (Nmlp_3494).
5. Hydroxymethylbilane <=> Uroporphyrinogen III. Hydroxymethylbilane <=> Uroporphyrinogen III + H2O (R03165, EC 4.2.1.75). Catalysed by uroporphyrinogen-III synthase: hemD (Nmlp_3496).
6. Uroporphyrinogen III <=> Precorrin 2. Reaction R03194 (sirA), as in step 1 of module M00924.
7. Precorrin 2 <=> Sirohydrochlorin. Reaction R03947 (sirC), as in step 2 of module M00924.
8. Sirohydrochlorin <=> Siroheme. Reaction R02864. No gene is listed for this step.

Cobalamin biosynthesis, aerobic, uroporphyrinogen III => precorrin 2 => cobyrinate a,c-diamide (module M00925, partly present):
1. Uroporphyrinogen III <=> Precorrin 2. Reaction R03194 (sirA), as in step 1 of module M00924.
2. Precorrin 2 <=> Precorrin 3A. S-Adenosyl-L-methionine + Precorrin 2 <=> S-Adenosyl-L-homocysteine + Precorrin 3A + H+ (R03948, EC 2.1.1.130). Catalysed by precorrin-2/cobalt-factor-2 C20-methyltransferase: cbiL1.
3. Precorrin 3A <=> Precorrin 3B. Reaction R05217. No gene is listed for this step.
4. Precorrin 3B <=> Precorrin 4. S-Adenosyl-L-methionine + Precorrin 3B <=> S-Adenosyl-L-homocysteine + Precorrin 4 (R05180, EC 2.1.1.131). Catalysed by precorrin-3B C17-methyltransferase / cobalt-factor III methyltransferase: cbiH2, cbiH1.
5. Precorrin 4 <=> Precorrin 5. S-Adenosyl-L-methionine + Precorrin 4 <=> S-Adenosyl-L-homocysteine + Precorrin 5 (R05181, EC 2.1.1.133). Catalysed by precorrin-4/cobalt-precorrin-4 C11-methyltransferase: cbiF.
6. Precorrin 5 <=> Precorrin 6X. Reaction R05219. No gene is listed for this step.
7. Precorrin 6X <=> Precorrin 6Y. Reaction R05150. No gene is listed for this step.
8. Precorrin 6Y <=> Precorrin 8X. Reaction R05149. No gene is listed for this step.
9. Precorrin 8X <=> Hydrogenobyrinate (R05177, EC 5.4.99.61). Catalysed by precorrin-8X/cobalt-precorrin-8 methylmutase: cbiC.
10. Hydrogenobyrinate <=> Hydrogenobyrinate a,c diamide. Hydrogenobyrinate + 2 L-Glutamine + 2 ATP + 2 H2O <=> Hydrogenobyrinate a,c diamide + 2 Orthophosphate + 2 L-Glutamate + 2 ADP (R05224, EC 6.3.5.9). Catalysed by cobyrinic acid a,c-diamide synthase: cbiA.
11. Hydrogenobyrinate a,c diamide <=> Cob(II)yrinate a,c diamide. Hydrogenobyrinate a,c diamide + Cobalt ion + ATP + H2O <=> Cob(II)yrinate a,c diamide + Orthophosphate + ADP + H+ (R05227, EC 6.6.1.2). Catalysed by cobaltochelatase CobN: cobN (Nmlp_1046).

Formaldehyde assimilation, serine pathway (module M00346, partly present):
1. Glycine <=> L-Serine. 5,10-Methylenetetrahydrofolate + Glycine + H2O <=> Tetrahydrofolate + L-Serine (R00945, EC 2.1.2.1). Catalysed by glycine hydroxymethyltransferase: glyA (Nmlp_3079).
2. L-Serine <=> Hydroxypyruvate. Reaction R00588. No gene is listed for this step.
3. Hydroxypyruvate <=> D-Glycerate. Reaction R01388. No gene is listed for this step.
4. D-Glycerate <=> 2-Phospho-D-glycerate. D-Glycerate + ATP <=> 2-Phospho-D-glycerate + ADP (R08572, EC 2.7.1.165). Catalysed by glycerate 2-kinase: Nmlp_1665.
5. 2-Phospho-D-glycerate <=> Phosphoenolpyruvate. Reaction R00658 (eno), as in step 5 of module M00002.
6. Phosphoenolpyruvate <=> Oxaloacetate. Reaction R00345 (ppc), as in step 3 of module M00173.
7. Oxaloacetate <=> (S)-Malate. Reaction R00342 (mdh), as in step 10 of module M00009.
8. (S)-Malate <=> L-Malyl-CoA. Reaction R01256. No gene is listed for this step.
9. L-Malyl-CoA <=> Glyoxylate. Reaction R00473 (aceB), as in step 5 of module M00012.
10. Glyoxylate <=> Glycine. Reaction R00588. No gene is listed for this step.

Cobalamin biosynthesis, cobyrinate a,c-diamide => cobalamin (module M00122, partly present):
1. Cob(II)yrinate a,c diamide <=> Adenosyl cobyrinate a,c diamide. 2 ATP + 2 Cob(II)yrinate a,c diamide + [Reduced NADPH---hemoprotein reductase] <=> 2 Triphosphate + 2 Adenosyl cobyrinate a,c diamide + [Oxidized NADPH---hemoprotein reductase] (R12184, EC 2.5.1.17). Catalysed by cob(I)alamin adenosyltransferase: pduO (Nmlp_3047); cob(I)alamin adenosyltransferase: cobA (Nmlp_3671).
2. Adenosyl cobyrinate a,c diamide <=> Adenosyl cobyrinate hexaamide. Adenosyl cobyrinate a,c diamide + 4 L-Glutamine + 4 ATP + 4 H2O <=> Adenosyl cobyrinate hexaamide + 4 L-Glutamate + 4 Orthophosphate + 4 ADP (R05225, EC 6.3.5.10). Catalysed by adenosylcobyric acid synthase: cbiP (Nmlp_3688).
3. Adenosyl cobyrinate hexaamide <=> Adenosyl cobinamide. ATP + Adenosyl cobyrinate hexaamide + (R)-1-Aminopropan-2-ol <=> ADP + Orthophosphate + Adenosyl cobinamide (R07302, EC 6.3.1.10). Catalysed by adenosylcobinamide-phosphate synthase: cbiB (Nmlp_2448).
4. Adenosyl cobinamide <=> Adenosyl cobinamide phosphate. Reaction R05221 or R06558. No gene is listed for this step.
* Alternative to steps 3-4: Adenosyl cobyrinate hexaamide <=> Adenosyl cobinamide phosphate. Adenosyl cobyrinate hexaamide + D-1-Aminopropan-2-ol O-phosphate + ATP <=> Adenosyl cobinamide phosphate + ADP + Orthophosphate (R06529, EC 6.3.1.10). Catalysed by adenosylcobinamide-phosphate synthase: cbiB.
5. Adenosyl cobinamide phosphate <=> Adenosine-GDP-cobinamide. Adenosyl cobinamide phosphate + GTP <=> Adenosine-GDP-cobinamide + Diphosphate (R05222, EC 2.7.7.62). Catalysed by adenosylcobinamide-phosphate guanylyltransferase: cobY (Nmlp_2450).
6. New starting compound: Dimethylbenzimidazole <=> N1-(5-Phospho-alpha-D-ribosyl)-5,6-dimethylbenzimidazole. Reaction R04148. No gene is listed for this step.
7. N1-(5-Phospho-alpha-D-ribosyl)-5,6-dimethylbenzimidazole <=> alpha-Ribazole. Reaction R04594. No gene is listed for this step.
8. Adenosine-GDP-cobinamide + alpha-Ribazole <=> Cobamide coenzyme. Cobamide coenzyme + GMP <=> Adenosine-GDP-cobinamide + alpha-Ribazole (R05223, EC 2.7.8.26). Catalysed by adenosylcobinamide-GDP ribazoletransferase: cobS (Nmlp_2449).

Pyrimidine deoxyribonucleotide biosynthesis, UDP => dTTP (module M00938, partly present):
1. UDP <=> dUDP. Reaction R02018 (nrdJ1), as in step 7 of module M00053.
2. dUDP <=> dUTP. Reaction R02331 (ndk), as in step 8 of module M00053.
3. dUTP <=> dUMP. dUTP + H2O <=> dUMP + Diphosphate (R02100, EC 3.6.1.23). Catalysed by dUTP diphosphatase: dut (Nmlp_1542).
4. dUMP <=> dTMP. dUMP + 5,10-Methylenetetrahydrofolate <=> Dihydrofolate + dTMP (R02101, EC 2.1.1.45). Catalysed by thymidylate synthase: hts (Nmlp_2594).
5. dTMP <=> dTDP. ATP + dTMP <=> ADP + dTDP (R02094, EC 2.7.4.9). Catalysed by dTMP kinase: tmk (Nmlp_2155).
6. dTDP <=> dTTP. ATP + dTDP <=> ADP + dTTP (R02093, EC 2.7.4.6). Catalysed by nucleoside-diphosphate kinase: ndk.

Methylcitrate cycle (module M00982, partly present):
1. Oxaloacetate + Propanoyl-CoA <=> 2-Methylcitrate. 2-Methylcitrate + CoA <=> Propanoyl-CoA + Oxaloacetate + H2O (R00931, EC 2.3.3.5). Catalysed by 2-methylcitrate synthase: citZ.
2. 2-Methylcitrate <=> 2-Methyl-trans-aconitate. Reaction R11263. No gene is listed for this step.
3. 2-Methyl-trans-aconitate <=> (Z)-But-2-ene-1,2,3-tricarboxylate. Reaction R11264. No gene is listed for this step.
4. (Z)-But-2-ene-1,2,3-tricarboxylate <=> (2S,3R)-3-Hydroxybutane-1,2,3-tricarboxylate. (2S,3R)-3-Hydroxybutane-1,2,3-tricarboxylate <=> (Z)-But-2-ene-1,2,3-tricarboxylate + H2O (R04425, EC 4.2.1.99). Catalysed by aconitate hydratase A / 2-methylisocitrate dehydratase: citB.
